model_acaldus2 (ruirnunes/MicrobialCommunity): Fatty acid biosynthesis
Organism: an organism or community that the file does not name
50 reactions and 10 genes.

reaction | equation | compartment | EC | gene rule | PMID
R00742__cytop: ATP + Acetyl-CoA + HCO3- => ADP + Orthophosphate + Malonyl-CoA | ATP + HCO3- + Acetyl-CoA + H+ => ADP + Orthophosphate + Malonyl-CoA | cytoplasmic | 6.4.1.2 | Atc_2872 | -
R01626__cytop: Malonyl-CoA + Acyl-carrier protein => CoA + Malonyl-[acyl-carrier protein] | Malonyl-CoA + Acyl-carrier protein => Malonyl-[acyl-carrier protein] + CoA | cytoplasmic | 2.3.1.86, 2.3.1.85, 2.3.1.39 | Atc_1015 | -
R04952__cytop: Butyryl-[acp] + Malonyl-[acyl-carrier protein] => 3-Oxohexanoyl-[acp] + CO2 + Acyl-carrier protein | Malonyl-[acyl-carrier protein] + Butyryl-[acp] => CO2 + 3-Oxohexanoyl-[acp] + Acyl-carrier protein | cytoplasmic | 2.3.1.179, 2.3.1.86, 2.3.1.85, 2.3.1.41 | Atc_1018 | -
R04953__cytop: 3-Oxohexanoyl-[acp] + NADPH + H+ => (R)-3-Hydroxyhexanoyl-[acp] + NADP+ | NADPH + 3-Oxohexanoyl-[acp] + H+ => NADP+ + (R)-3-Hydroxyhexanoyl-[acp] | cytoplasmic | 1.1.1.100, 2.3.1.86, 2.3.1.85 | Atc_1016 or Atc_1440 | -
R04954__cytop: (R)-3-Hydroxyhexanoyl-[acp] => trans-Hex-2-enoyl-[acp] + H2O | (R)-3-Hydroxyhexanoyl-[acp] => H2O + trans-Hex-2-enoyl-[acp] | cytoplasmic | 4.2.1.59, 2.3.1.86, 2.3.1.85 | Atc_2646 or Atc_0852 | -
R04956__cytop: trans-Hex-2-enoyl-[acp] + NADPH + H+ => Hexanoyl-[acp] + NADP+ | NADPH + trans-Hex-2-enoyl-[acp] + H+ => Hexanoyl-[acp] + NADP+ | cytoplasmic | 1.3.1.104, 1.3.1.10, 2.3.1.86, 2.3.1.85 | - | -
R04957__cytop: Hexanoyl-[acp] + Malonyl-[acyl-carrier protein] => 3-Oxooctanoyl-[acp] + CO2 + Acyl-carrier protein | Hexanoyl-[acp] + Malonyl-[acyl-carrier protein] => 3-Oxooctanoyl-[acp] + CO2 + Acyl-carrier protein | cytoplasmic | 2.3.1.179, 2.3.1.86, 2.3.1.85, 2.3.1.41 | Atc_1018 | -
R04536__cytop: 3-Oxooctanoyl-[acp] + NADPH + H+ => (3R)-3-Hydroxyoctanoyl-[acyl-carrier protein] + NADP+ | 3-Oxooctanoyl-[acp] + NADPH + H+ => NADP+ + (3R)-3-Hydroxyoctanoyl-[acyl-carrier protein] | cytoplasmic | 1.1.1.100, 2.3.1.86, 2.3.1.85 | Atc_1016 or Atc_1440 | -
R04537__cytop: (3R)-3-Hydroxyoctanoyl-[acyl-carrier protein] => trans-Oct-2-enoyl-[acp] + H2O | (3R)-3-Hydroxyoctanoyl-[acyl-carrier protein] => trans-Oct-2-enoyl-[acp] + H2O | cytoplasmic | 4.2.1.59, 2.3.1.86, 2.3.1.85 | Atc_2646 or Atc_0852 | -
R04959__cytop: trans-Oct-2-enoyl-[acp] + NADPH + H+ => Octanoyl-[acp] + NADP+ | trans-Oct-2-enoyl-[acp] + NADPH + H+ => NADP+ + Octanoyl-[acp] | cytoplasmic | 1.3.1.104, 1.3.1.10, 2.3.1.86, 2.3.1.85 | - | -
R04960__cytop: Octanoyl-[acp] + Malonyl-[acyl-carrier protein] => 3-Oxodecanoyl-[acp] + CO2 + Acyl-carrier protein | Malonyl-[acyl-carrier protein] + Octanoyl-[acp] => 3-Oxodecanoyl-[acp] + CO2 + Acyl-carrier protein | cytoplasmic | 2.3.1.179, 2.3.1.86, 2.3.1.85, 2.3.1.41 | Atc_1018 | -
R04534__cytop: 3-Oxodecanoyl-[acp] + NADPH => (3R)-3-Hydroxydecanoyl-[acyl-carrier protein] + NADP+ | NADPH + 3-Oxodecanoyl-[acp] + H+ => NADP+ + (3R)-3-Hydroxydecanoyl-[acyl-carrier protein] | cytoplasmic | 1.1.1.100, 2.3.1.86, 2.3.1.85 | Atc_1016 or Atc_1440 | -
R04535__cytop: (3R)-3-Hydroxydecanoyl-[acyl-carrier protein] => trans-Dec-2-enoyl-[acp] + H2O | (3R)-3-Hydroxydecanoyl-[acyl-carrier protein] => trans-Dec-2-enoyl-[acp] + H2O | cytoplasmic | 4.2.1.59, 2.3.1.86, 2.3.1.85 | Atc_2646 or Atc_0852 | -
R04962__cytop: trans-Dec-2-enoyl-[acp] + NADPH + H+ => Decanoyl-[acp] + NADP+ | NADPH + trans-Dec-2-enoyl-[acp] + H+ => NADP+ + Decanoyl-[acp] | cytoplasmic | 1.3.1.104, 1.3.1.10, 2.3.1.86, 2.3.1.85 | - | -
R04963__cytop: Decanoyl-[acp] + Malonyl-[acyl-carrier protein] => 3-Oxododecanoyl-[acp] + CO2 + Acyl-carrier protein | Malonyl-[acyl-carrier protein] + Decanoyl-[acp] => 3-Oxododecanoyl-[acp] + CO2 + Acyl-carrier protein | cytoplasmic | 2.3.1.179, 2.3.1.86, 2.3.1.85, 2.3.1.41 | Atc_1018 | -
R04964__cytop: 3-Oxododecanoyl-[acp] + NADPH + H+ => (R)-3-Hydroxydodecanoyl-[acp] + NADP+ | NADPH + 3-Oxododecanoyl-[acp] + H+ => NADP+ + (R)-3-Hydroxydodecanoyl-[acp] | cytoplasmic | 1.1.1.100, 2.3.1.86, 2.3.1.85 | Atc_1016 or Atc_1440 | -
R04965__cytop: (R)-3-Hydroxydodecanoyl-[acp] => trans-Dodec-2-enoyl-[acp] + H2O | (R)-3-Hydroxydodecanoyl-[acp] => trans-Dodec-2-enoyl-[acp] + H2O | cytoplasmic | 4.2.1.59, 2.3.1.86, 2.3.1.85 | Atc_2646 or Atc_0852 | -
R04724__cytop: trans-Dodec-2-enoyl-[acp] + NADH + H+ => Dodecanoyl-[acyl-carrier protein] + NAD+ | trans-Dodec-2-enoyl-[acp] + NADH + H+ => Dodecanoyl-[acyl-carrier protein] + NAD+ | cytoplasmic | 1.3.1.9 | Atc_2445 | -
R04014__cytop: Dodecanoyl-[acyl-carrier protein] + H2O => Acyl-carrier protein + Dodecanoic acid | Dodecanoyl-[acyl-carrier protein] + H2O => Dodecanoic acid + Acyl-carrier protein | cytoplasmic | 3.1.2.21, 3.1.2.14 | Atc_2798 | -
R04726__cytop: Dodecanoyl-[acyl-carrier protein] + Malonyl-[acyl-carrier protein] => 3-Oxotetradecanoyl-[acp] + CO2 + Acyl-carrier protein | Malonyl-[acyl-carrier protein] + Dodecanoyl-[acyl-carrier protein] => 3-Oxotetradecanoyl-[acp] + CO2 + Acyl-carrier protein | cytoplasmic | 2.3.1.179, 2.3.1.86, 2.3.1.85, 2.3.1.41 | Atc_1018 | -
R04566__cytop: 3-Oxotetradecanoyl-[acp] + NADPH + H+ => (3R)-3-Hydroxytetradecanoyl-[acyl-carrier protein] + NADP+ | NADPH + 3-Oxotetradecanoyl-[acp] + H+ => NADP+ + (3R)-3-Hydroxytetradecanoyl-[acyl-carrier protein] | cytoplasmic | 1.1.1.100, 2.3.1.86, 2.3.1.85 | Atc_1016 or Atc_1440 | -
R04568__cytop: (3R)-3-Hydroxytetradecanoyl-[acyl-carrier protein] => trans-Tetradec-2-enoyl-[acp] + H2O | (3R)-3-Hydroxytetradecanoyl-[acyl-carrier protein] => trans-Tetradec-2-enoyl-[acp] + H2O | cytoplasmic | 4.2.1.59, 2.3.1.86, 2.3.1.85 | Atc_2646 or Atc_0852 | -
R04967__cytop: trans-Tetradec-2-enoyl-[acp] + NADPH + H+ => Tetradecanoyl-[acp] + NADP+ | trans-Tetradec-2-enoyl-[acp] + NADPH + H+ => NADP+ + Tetradecanoyl-[acp] | cytoplasmic | 1.3.1.104, 1.3.1.10, 2.3.1.86, 2.3.1.85 | - | -
R04968__cytop: Tetradecanoyl-[acp] + Malonyl-[acyl-carrier protein] => 3-Oxohexadecanoyl-[acp] + CO2 + Acyl-carrier protein | Malonyl-[acyl-carrier protein] + Tetradecanoyl-[acp] => CO2 + 3-Oxohexadecanoyl-[acp] + Acyl-carrier protein | cytoplasmic | 2.3.1.179, 2.3.1.86, 2.3.1.85, 2.3.1.41 | Atc_1018 | -
R04543__cytop: 3-Oxohexadecanoyl-[acp] + NADPH + H+ => (3R)-3-Hydroxypalmitoyl-[acyl-carrier protein] + NADP+ | NADPH + 3-Oxohexadecanoyl-[acp] + H+ => (3R)-3-Hydroxypalmitoyl-[acyl-carrier protein] + NADP+ | cytoplasmic | 1.1.1.100, 2.3.1.86, 2.3.1.85 | Atc_1016 or Atc_1440 | -
R04544__cytop: (3R)-3-Hydroxypalmitoyl-[acyl-carrier protein] => trans-Hexadec-2-enoyl-[acp] + H2O | (3R)-3-Hydroxypalmitoyl-[acyl-carrier protein] => trans-Hexadec-2-enoyl-[acp] + H2O | cytoplasmic | 4.2.1.59, 2.3.1.86, 2.3.1.85 | Atc_2646 or Atc_0852 | -
R04970__cytop: trans-Hexadec-2-enoyl-[acp] + NADPH + H+ => Hexadecanoyl-[acp] + NADP+ | NADPH + trans-Hexadec-2-enoyl-[acp] + H+ => NADP+ + Hexadecanoyl-[acp] | cytoplasmic | 1.3.1.104, 1.3.1.10, 2.3.1.86, 2.3.1.85 | - | -
R01706__cytop: Hexadecanoyl-[acp] + H2O => Acyl-carrier protein + Hexadecanoic acid | Hexadecanoyl-[acp] + H2O => Hexadecanoic acid + Acyl-carrier protein | cytoplasmic | 3.1.2.14, 2.3.1.85 | Atc_2798 | -
R07762__cytop: Hexadecanoyl-[acp] + Malonyl-[acyl-carrier protein] => 3-Oxostearoyl-[acp] + Acyl-carrier protein + CO2 | Malonyl-[acyl-carrier protein] + Hexadecanoyl-[acp] => CO2 + 3-Oxostearoyl-[acp] + Acyl-carrier protein | cytoplasmic | 2.3.1.199, 2.3.1.179, 2.3.1.41 | Atc_1018 | -
R07763__cytop: 3-Oxostearoyl-[acp] + NADPH + H+ => (R)-3-Hydroxyoctadecanoyl-[acp] + NADP+ | NADPH + 3-Oxostearoyl-[acp] + H+ => NADP+ + (R)-3-Hydroxyoctadecanoyl-[acp] | cytoplasmic | 1.1.1.100 | Atc_1016 or Atc_1440 | -
R07764__cytop: (R)-3-Hydroxyoctadecanoyl-[acp] => (2E)-Octadecenoyl-[acp] + H2O | (R)-3-Hydroxyoctadecanoyl-[acp] => (2E)-Octadecenoyl-[acp] + H2O | cytoplasmic | - | - | -
R07765__cytop: (2E)-Octadecenoyl-[acp] + NADH + H+ => Octadecanoyl-[acyl-carrier protein] + NAD+ | (2E)-Octadecenoyl-[acp] + NADH + H+ => Octadecanoyl-[acyl-carrier protein] + NAD+ | cytoplasmic | 1.3.1.9 | Atc_2445 | -
R08163__cytop: Octadecanoyl-[acyl-carrier protein] + H2O => Acyl-carrier protein + Octadecanoic acid | Octadecanoyl-[acyl-carrier protein] + H2O => Octadecanoic acid + Acyl-carrier protein | cytoplasmic | 3.1.2.14 | Atc_2798 | -
R04969__cytop: trans-Hexadec-2-enoyl-[acp] + NADH + H+ => Hexadecanoyl-[acp] + NAD+ | NADH + trans-Hexadec-2-enoyl-[acp] + H+ => NAD+ + Hexadecanoyl-[acp] | cytoplasmic | 1.3.1.9 | Atc_2445 | -
R08159__cytop: Tetradecanoyl-[acp] + H2O => Acyl-carrier protein + Tetradecanoic acid | Tetradecanoyl-[acp] + H2O => Tetradecanoic acid + Acyl-carrier protein | cytoplasmic | 3.1.2.14 | Atc_2798 | -
R04966__cytop: trans-Tetradec-2-enoyl-[acp] + NADH + H+ => Tetradecanoyl-[acp] + NAD+ | trans-Tetradec-2-enoyl-[acp] + NADH + H+ => NAD+ + Tetradecanoyl-[acp] | cytoplasmic | 1.3.1.9 | Atc_2445 | -
R04725__cytop: trans-Dodec-2-enoyl-[acp] + NADPH + H+ => Dodecanoyl-[acyl-carrier protein] + NADP+ | trans-Dodec-2-enoyl-[acp] + NADPH + H+ => NADP+ + Dodecanoyl-[acyl-carrier protein] | cytoplasmic | 1.3.1.104, 1.3.1.10, 2.3.1.86, 2.3.1.85 | - | -
R04961__cytop: trans-Dec-2-enoyl-[acp] + NADH + H+ => Decanoyl-[acp] + NAD+ | trans-Dec-2-enoyl-[acp] + NADH + H+ => Decanoyl-[acp] + NAD+ | cytoplasmic | 1.3.1.9 | Atc_2445 | -
R04958__cytop: trans-Oct-2-enoyl-[acp] + NADH + H+ => Octanoyl-[acp] + NAD+ | trans-Oct-2-enoyl-[acp] + NADH + H+ => Octanoyl-[acp] + NAD+ | cytoplasmic | 1.3.1.9 | Atc_2445 | -
R04955__cytop: trans-Hex-2-enoyl-[acp] + NADH + H+ => Hexanoyl-[acp] + NAD+ | NADH + trans-Hex-2-enoyl-[acp] + H+ => Hexanoyl-[acp] + NAD+ | cytoplasmic | 1.3.1.9 | Atc_2445 | -
R10707__cytop: Acetyl-CoA + Malonyl-[acyl-carrier protein] => Acetoacetyl-[acp] + CoA + CO2 | Malonyl-[acyl-carrier protein] + Acetyl-CoA => CoA + CO2 + Acetoacetyl-[acp] | cytoplasmic | 2.3.1.180 | Atc_1014 | -
R02767a__cytop: NADPH + H+ + Acetoacetyl-[acp] => NADP+ + (3R)-3-Hydroxyacyl-[acyl-carrier protein] | NADPH + Acetoacetyl-[acp] + H+ => NADP+ + (3R)-3-Hydroxyacyl-[acyl-carrier protein] | cytoplasmic | 2.3.1.179 | Atc_1018 | -
R10208__cytop: (3R)-3-Hydroxyacyl-[acyl-carrier protein] => trans-2,3-Dehydroacyl-[acyl-carrier protein] + H2O | (3R)-3-Hydroxyacyl-[acyl-carrier protein] => trans-2,3-Dehydroacyl-[acyl-carrier protein] + H2O | cytoplasmic | 4.2.1.59 | Atc_0852 | -
R01403__cytop: 4 H2O + NADH + trans-2,3-Dehydroacyl-[acyl-carrier protein] => NAD+ + 2 CO2 + 11 H+ + Acyl-[acyl-carrier protein] | trans-2,3-Dehydroacyl-[acyl-carrier protein] + NADH + 4 H2O => 2 CO2 + NAD+ + Acyl-[acyl-carrier protein] + 11 H+ | cytoplasmic | 1.3.1.9 | Atc_2445 | -
R02768__cytop: Acyl-[acyl-carrier protein] + Malonyl-[acyl-carrier protein] => 3-Oxoacyl-[acyl-carrier protein] + CO2 + Acyl-carrier protein | Malonyl-[acyl-carrier protein] + Acyl-[acyl-carrier protein] => CO2 + 3-Oxoacyl-[acyl-carrier protein] + Acyl-carrier protein | cytoplasmic | 2.3.1.179, 2.3.1.41 | Atc_1018 | -
R02767__cytop: 3-Oxoacyl-[acyl-carrier protein] + NADPH + H+ => (3R)-3-Hydroxyacyl-[acyl-carrier protein] + NADP+ | NADPH + 3-Oxoacyl-[acyl-carrier protein] + H+ => NADP+ + (3R)-3-Hydroxyacyl-[acyl-carrier protein] | cytoplasmic | 1.1.1.100 | Atc_1440 or Atc_1016 | -
R04533__cytop: Acetoacetyl-[acp] + NADPH + H+ => (3R)-3-Hydroxybutanoyl-[acyl-carrier protein] + NADP+ | NADPH + Acetoacetyl-[acp] + H+ => NADP+ + (3R)-3-Hydroxybutanoyl-[acyl-carrier protein] | cytoplasmic | 1.1.1.100, 2.3.1.86, 2.3.1.85 | Atc_1016 or Atc_1440 | -
R04428__cytop: (3R)-3-Hydroxybutanoyl-[acyl-carrier protein] => But-2-enoyl-[acyl-carrier protein] + H2O | (3R)-3-Hydroxybutanoyl-[acyl-carrier protein] => But-2-enoyl-[acyl-carrier protein] + H2O | cytoplasmic | 4.2.1.59, 2.3.1.86, 2.3.1.85 | Atc_2646 or Atc_0852 | -
R04430__cytop: But-2-enoyl-[acyl-carrier protein] + NADPH + H+ => Butyryl-[acp] + NADP+ | But-2-enoyl-[acyl-carrier protein] + NADPH + H+ => NADP+ + Butyryl-[acp] | cytoplasmic | 1.3.1.104, 1.3.1.10, 2.3.1.86, 2.3.1.85 | - | -
R04429__cytop: But-2-enoyl-[acyl-carrier protein] + NADH + H+ => Butyryl-[acp] + NAD+ | But-2-enoyl-[acyl-carrier protein] + NADH + H+ => NAD+ + Butyryl-[acp] | cytoplasmic | 1.3.1.9 | Atc_2445 | -